Methionine Metabolism in Bacteroides stercoris ATCC 43183
Subsystem of EMBL GEMs Bacteroides stercoris ATCC 43183, a genome-scale metabolic model of Bacteroides stercoris ATCC 43183. It holds 18 reactions and 10 genes.
The model file names no subsystems; reactions are grouped by the subsystem or pathway that their identifiers have in BiGG, VMH, KEGG or MetaCyc, so a group may be only a fragment of its pathway.

reaction | equation | compartment | EC | gene rule | PMID
Homoserine O trans acetylase | Acetyl-CoA + L-Homoserine ⇌ CoA + O Acetyl L homoserine | cytosol | 2.3.1.31 | metA or BACSTE_RS07365 | -
O acetylhomoserine  thiol  lyase | Hydrogen sulfide + O Acetyl L homoserine → Acetate + H+ + L-Homocysteine | cytosol | 2.5.1.49 | BACSTE_RS07365 or BACSTE_RS13355 | -
Methionine synthase | 5-Methyltetrahydrofolate + L-Homocysteine → H+ + L-Methionine + 5,6,7,8-Tetrahydrofolate | cytosol | 2.1.1.13 | WP_074713681.1 | -
Methionine adenosyltransferase | ATP + H2O + L-Methionine → S-Adenosyl-L-methionine + Phosphate + Diphosphate | cytosol | 2.5.1.6 | metK | -
Cytosine 5 methyltransferase | S-Adenosyl-L-methionine + Cytosine ⇌ S-Adenosyl-L-homocysteine + H+ + 5-Methylcytosine | cytosol | 2.1.1.37 | BACSTE_RS09420 | -
S-adenosylhomocysteine nucleosidase | S-Adenosyl-L-homocysteine + H2O → Adenine + S-Ribosyl-L-homocysteine | cytosol | 3.2.2.9 | BACSTE_RS09710 | -
S-ribosylhomocysteine cleavage enzyme | S-Ribosyl-L-homocysteine → 4,5-dihydroxy-2,3-pentanedione + L-Homocysteine | cytosol | 4.4.1.21 | BACSTE_RS09705 | -
4,5-dihydroxy-2,3-pentanedione cyclization (spontaneous) | 4,5-dihydroxy-2,3-pentanedione → (2R,4S)-2-methyl-2,4-dihydroxydihydrofuran-3-one | cytosol | - | none (spontaneous) | -
(2R,4S)-2-methyl-2,3,3,4-tetrahydroxytetrahydrofuran synthesis (spontaneous) | H2O + (2R,4S)-2-methyl-2,4-dihydroxydihydrofuran-3-one → (2R,4S)-2-methyl-2,3,3,4-tetrahydroxytetrahydrofuran | cytosol | - | none (spontaneous) | -
METS | 5-Methyltetrahydrofolate + L-Homocysteine → L-Methionine + 5,6,7,8-Tetrahydrofolate | cytosol | 2.1.1.13 | WP_074713681.1 | -
Methionine oxidation (spontaneous) | Hydrogen peroxide + L-Methionine → H2O + L-Methionine Sulfoxide | cytosol | - | none (spontaneous) | -
L-methionine-S-oxide reductase | L-Methionine Sulfoxide + Reduced thioredoxin → H2O + L-Methionine + Oxidized thioredoxin | cytosol | 1.8.4.14 | msrB | -
Methionine oxidation 2 (spontaneous) | Hydrogen peroxide + L-Methionine → H2O + L-methionine-R-sulfoxide | cytosol | - | none (spontaneous) | -
L-methionine-R-sulfoxide reductase | L-methionine-R-sulfoxide + Reduced thioredoxin → H2O + L-Methionine + Oxidized thioredoxin | cytosol | 1.8.4.14 | msrB | -
Homoserine O-succinyltransferase | L-Homoserine + Succinyl-CoA → CoA + O-Succinyl-L-homoserine | cytosol | 2.3.1.46 | metA | -
O-succinylhomoserine lyase (L-cysteine) | L-Cysteine + O-Succinyl-L-homoserine → L-Cystathionine + H+ + Succinate | cytosol | 2.5.1.48 | BACSTE_RS07365 | -
Cystathionine b-lyase | L-Cystathionine + H2O → L-Homocysteine + Ammonium + Pyruvate | cytosol | 4.4.1.8 | BACSTE_RS15830 | -
O-succinylhomoserine lyase (H2S) | Hydrogen sulfide + O-Succinyl-L-homoserine → H+ + L-Homocysteine + Succinate | cytosol | 2.5.1.48 | BACSTE_RS07365 | -

Genes: BACSTE_RS09710, BACSTE_RS07365, BACSTE_RS13355, BACSTE_RS15830, BACSTE_RS09420, metA, metK, WP_074713681.1, msrB, BACSTE_RS09705